D-Glutamine and D-glutamate metabolism in Roseiflexus sp. (strain RS-1)
Subsystem of Path2Models BMID000000140693, a genome-scale metabolic model of Roseiflexus sp. (strain RS-1). It holds 6 reactions and 21 genes.
The model assigns no subsystems; reactions are grouped by the KEGG pathway of their KEGG reaction, so a group may be only a fragment of its pathway. Arrows are two-way because the pipeline did not curate directions.

1. UDP-N-acetylmuramoyl-L-alanine:D-glutamate ligase(ADP-forming), EC 6.3.2.9
   H(+) + ADP + phosphate + UDP-N-acetylmuramoyl-L-alanyl-D-glutamate(4-) <=> UDP-N-acetylmuramoyl-L-alaninate(3-) + ATP + D-glutamate  (intracellular)
   Genes: RoseRS_3783 or MetaCyc_GH5Z_3832_MONOMER

2. glutamate racemase, EC 5.1.1.3
   L-glutamate <=> D-glutamate  (intracellular)
   Genes: RoseRS_1521 or MetaCyc_GH5Z_1543_MONOMER

3. UDP-N-acetylmuramate:L-alanine ligase (ADP-forming), EC 6.3.2.8
   H(+) + UDP-N-acetylmuramoyl-L-alaninate(3-) + ADP + phosphate <=> ATP + L-alanine zwitterion + UDP-N-acetyl-alpha-D-muramate  (intracellular)
   Genes: RoseRS_3788 or MetaCyc_GH5Z_3837_MONOMER

4. L-Glutamine amidohydrolase, EC 1.4.1.13, 1.4.7.1, 3.5.1.2, 3.5.1.38, 4.3.3.6, 6.3.5.4, 6.3.5.5
   H2O + L-glutamine zwitterion <=> NH4(+) + L-glutamate  (intracellular)
   Genes: RoseRS_1047 or RoseRS_2715 or RoseRS_2983 or MetaCyc_GH5Z_437_MONOMER or MetaCyc_GH5Z_2073_MONOMER or MetaCyc_GH5Z_2497_MONOMER or MetaCyc_GH5Z_3278_MONOMER or MetaCyc_GH5Z_3694_MONOMER or MetaCyc_GH5Z_4105_MONOMER or MetaCyc_GH5Z_4107_MONOMER or MetaCyc_GH5Z_3020_MONOMER or MetaCyc_GH5Z_4472_MONOMER or MetaCyc_GH5Z_4492_MONOMER

5. L-glutamate:NAD+ oxidoreductase (deaminating), EC 1.4.1.2, 1.4.1.3, 1.4.1.4
   H2O + NAD(+) + L-glutamate <=> H(+) + NADH(2-) + NH4(+) + 2-oxoglutarate  (intracellular)
   Genes: RoseRS_1722 or RoseRS_4385

6. L-Glutamate:NADP+ oxidoreductase (deaminating), EC 1.4.1.13, 1.4.1.2, 1.4.1.3, 1.4.1.4
   H2O + NADP(+) + L-glutamate <=> H(+) + NH4(+) + 2-oxoglutarate + NADPH  (intracellular)
   Genes: RoseRS_1722 or RoseRS_4385